A KEGG organism pathway
Organism: Paenibacillus sp. FSL P4-0081 (Prokaryotes > Bacteria > Bacilli > Paenibacillus)
Genes are placed on KEGG's reference pathway by orthology. The organism may not use every step.

## Genes
P40081_23380: endonuclease III [K10773; EC 3.2.2.-, 4.2.99.18]
P40081_25070: uracil-DNA glycosylase [K03648; EC 3.2.2.27]
P40081_03435: adenine glycosylase [K03575; EC 3.2.2.31]
P40081_00540: 3-methyladenine DNA glycosylase [K03652; EC 3.2.2.21]
P40081_20635: formamidopyrimidine-DNA glycosylase [K10563; EC 3.2.2.23, 4.2.99.18]
P40081_11530: 5-hydroxymethyluracil DNA glycosylase [K10563; EC 3.2.2.23, 4.2.99.18]
P40081_01690: hypothetical protein [K01247; EC 3.2.2.21]
P40081_29295: DNA-3-methyladenine glycosylase [K01246; EC 3.2.2.20]
P40081_05615: DNA glycosylase [K03649; EC 3.2.2.28]
P40081_16600: exodeoxyribonuclease III [K01142; EC 3.1.11.2]
P40081_07200: deoxyribonuclease IV [K01151; EC 3.1.21.2]
P40081_20630: endonuclease IV [K01151; EC 3.1.21.2]
P40081_11525: DNA polymerase I [K02335; EC 2.7.7.7]
P40081_29845: single-stranded DNA exonuclease [K07462; EC 3.1.-.-]
P40081_34415: NAD-dependent DNA ligase LigA [K01972; EC 6.5.1.2]

Name of this pathway: Base excision repair - Paenibacillus sp. FSL P4-0081
KEGG pathway paen03410
Class: Genetic Information Processing > Replication and repair
